One subsystem of Ponti (uditakankananonononono/mega27-02-virtual-cell), a genome-scale metabolic model of an organism or community that the file does not name: 5 reactions and 6 genes.
The model file names no subsystems; reactions are grouped by the subsystem or pathway that their identifiers have in BiGG, VMH, KEGG or MetaCyc, so a group may be only a fragment of its pathway.

1. ALAS
   Glycine + H+ + Succinyl-CoA <=> 5-Amino-4-oxopentanoate + CO2 + Coenzyme A  (cytosol)

2. Betaine-aldehyde dehydrogenase, EC 1.2.1.8
   Betaine aldehyde + H2O + Nicotinamide adenine dinucleotide => Glycine betaine + 2 H+ + Nicotinamide adenine dinucleotide - reduced  (cytosol)
   Genes: CA264_19600

3. Glycine-cleavage complex, EC 1.4.4.2
   Glycine + H+ + Lipoylprotein S2X => S Aminomethyldihydrolipoylprotein CH6NS2X + CO2  (cytosol)
   Genes: CA264_00210 or CA264_02165

4. 2-Oxobutanoate dehydrogenase, cytosolic
   2-Oxobutanoate + Coenzyme A + Nicotinamide adenine dinucleotide => CO2 + Nicotinamide adenine dinucleotide - reduced + Propanoyl-CoA  (cytosol)
   Genes: CA264_21115

5. Serine racemase, EC 5.1.1.10, 5.1.1.18
   L-Serine <=> D-Serine  (cytosol)
   Genes: CA264_03130 or CA264_06290

Subsystem: Glycine, serine and threonine metabolism